FNEB7-bin-4_model_KBase_model (celawson87/reverseEcology): beta-Alanine metabolism
Organism: an organism or community that the file does not name
7 reactions and 17 genes.
The model file names no subsystems; reactions are grouped by the subsystem or pathway that their identifiers have in BiGG, VMH, KEGG or MetaCyc, so a group may be only a fragment of its pathway.

reaction | equation | compartment | EC | gene rule | PMID
3 Oxopropanoate NAD oxidoreductase decarboxylating CoA acetylating | NAD + CoA + 3-Oxopropanoate <=> NADH + CO2 + Acetyl-CoA | cytosol_0 | 1.2.1.18, 1.2.1.27 | FNEB7-bin-4.genome.CDS.3909 | -
L-Alanine:3-oxopropanoate aminotransferase | L-Alanine + 3-Oxopropanoate <=> Pyruvate + beta-Alanine | cytosol_0 | 2.6.1.18 | FNEB7-bin-4.genome.CDS.4694 | -
3 aminopropanal NAD oxidoreductase | NADH + 2 H+ + beta-Alanine <=> H2O + NAD + 3-Aminopropanal | cytosol_0 | 1.2.1.-, 1.2.1.19, 1.2.1.3 | FNEB7-bin-4.genome.CDS.4648 or FNEB7-bin-4.genome.CDS.4649 or FNEB7-bin-4.genome.CDS.4917 or FNEB7-bin-4.genome.CDS.4912 or FNEB7-bin-4.genome.CDS.3978 or FNEB7-bin-4.genome.CDS.4606 or FNEB7-bin-4.genome.CDS.4905 or FNEB7-bin-4.genome.CDS.4374 | -
Pantoate beta alanine ligase AMP forming | ATP + beta-Alanine + Pantoate => PPi + AMP + 2 H+ + PAN | cytosol_0 | 6.3.2.1 | FNEB7-bin-4.genome.CDS.3087 | -
3-Hydroxypropionyl-CoA hydro-lyase | 3-Hydroxypropanoyl-CoA <=> H2O + Acrylyl-CoA | cytosol_0 | 4.2.1.116, 4.2.1.17 | FNEB7-bin-4.genome.CDS.4879 or FNEB7-bin-4.genome.CDS.4483 or FNEB7-bin-4.genome.CDS.5223 | -
beta alanyl CoA ammonia lyase acryloyl CoA forming | beta-Alanyl-CoA <=> NH3 + Acrylyl-CoA | cytosol_0 | 4.3.1.6 | FNEB7-bin-4.genome.CDS.4070 | -
L aspartate 1 carboxy lyase beta alanine forming | L-Aspartate + H+ => CO2 + beta-Alanine | cytosol_0 | 4.1.1.11, 4.1.1.15 | ((FNEB7-bin-4.genome.CDS.3980)) or ((FNEB7-bin-4.genome.CDS.4579)) | -

Genes: FNEB7-bin-4.genome.CDS.3909, FNEB7-bin-4.genome.CDS.4694, FNEB7-bin-4.genome.CDS.4879, FNEB7-bin-4.genome.CDS.4483, FNEB7-bin-4.genome.CDS.5223, FNEB7-bin-4.genome.CDS.4070, FNEB7-bin-4.genome.CDS.3980, FNEB7-bin-4.genome.CDS.4579, FNEB7-bin-4.genome.CDS.4648, FNEB7-bin-4.genome.CDS.4649, FNEB7-bin-4.genome.CDS.4917, FNEB7-bin-4.genome.CDS.4912, FNEB7-bin-4.genome.CDS.3978, FNEB7-bin-4.genome.CDS.4606, FNEB7-bin-4.genome.CDS.4905, FNEB7-bin-4.genome.CDS.4374, FNEB7-bin-4.genome.CDS.3087